# Microbial metabolism in diverse environments - Acinetobacter sp. 2019-01-05 (part 2 of 2)
KEGG pathway aczq01120
Organism: Acinetobacter sp. 2019-01-05 (Prokaryotes > Bacteria > other Gammaproteobacteria > Acinetobacter)
Projected from a reference pathway through KEGG orthologs, so not all of it need apply to this organism.
Only part of this genome's gene assignments is listed here.

[Further reactions]
* L-Glutamyl-tRNA(Glu) <=> (S)-4-Amino-5-oxopentanoate. L-Glutamyl-tRNA(Glu) + NADPH + H+ <=> (S)-4-Amino-5-oxopentanoate + tRNA(Glu) + NADP+ (R04109, EC 1.2.1.70). Catalysed by glutamyl-tRNA reductase: hemA (SC192_14355).
* 5-Aminolevulinate <=> Porphobilinogen. 2 5-Aminolevulinate <=> Porphobilinogen + 2 H2O (R00036, EC 4.2.1.24). Catalysed by porphobilinogen synthase: hemB (SC192_14015).
* Porphobilinogen <=> Hydroxymethylbilane. 4 Porphobilinogen + H2O <=> Hydroxymethylbilane + 4 Ammonia (R00084, EC 2.5.1.61). Catalysed by hydroxymethylbilane synthase: hemC (SC192_17130).
* Uroporphyrinogen III <=> Precorrin 2. 2 S-Adenosyl-L-methionine + Uroporphyrinogen III <=> 2 S-Adenosyl-L-homocysteine + Precorrin 2 (R03194, EC 2.1.1.107). Catalysed by uroporphyrin-III C-methyltransferase / precorrin-2 dehydrogenase / sirohydrochlorin ferrochelatase: cysG (SC192_03765).
* Precorrin 2 <=> Sirohydrochlorin. Precorrin 2 + NAD+ <=> Sirohydrochlorin + NADH + H+ (R03947, EC 1.3.1.76). Catalysed by uroporphyrin-III C-methyltransferase / precorrin-2 dehydrogenase / sirohydrochlorin ferrochelatase: cysG.
* D-Glyceraldehyde 3-phosphate <=> 3-Phospho-D-glycerate. D-Glyceraldehyde 3-phosphate + NADP+ + H2O <=> 3-Phospho-D-glycerate + NADPH + H+ (R01058, EC 1.2.1.9). Catalysed by glyceraldehyde-3-phosphate dehydrogenase (NADP+): SC192_15930.
* L-Serine <=> O-Acetyl-L-serine. L-Serine + Acetyl-CoA <=> O-Acetyl-L-serine + CoA (R00586, EC 2.3.1.30). Catalysed by serine O-acetyltransferase: epsC (SC192_07645), cysE (SC192_07925).
* Hydrogen sulfide + O-Acetyl-L-serine <=> Acetate + L-Cysteine. O-Acetyl-L-serine + Hydrogen sulfide <=> L-Cysteine + Acetate (R00897, EC 2.5.1.47). Catalysed by cysteine synthase: cysK (SC192_17495).
* L-Serine <=> 5,10-Methylenetetrahydromethanopterin. L-Serine + 5,6,7,8-Tetrahydromethanopterin <=> 5,10-Methylenetetrahydromethanopterin + Glycine + H2O (R09099, EC 2.1.2.1). Catalysed by glycine hydroxymethyltransferase: glyA.
* 2-Phospho-D-glycerate <=> 3-Phospho-D-glycerate (R01518, EC 5.4.2.12). Catalysed by 2,3-bisphosphoglycerate-independent phosphoglycerate mutase: gpmI (SC192_17280).
* alpha-D-Glucose 6-phosphate <=> beta-D-Fructose 6-phosphate (R02740, EC 5.3.1.9). Catalysed by glucose-6-phosphate isomerase: pgi.
* Toluate <=> cis-1,2-Dihydroxy-4-methylcyclohexa-3,5-diene-1-carboxylate. Toluate + Oxygen + NADPH + H+ <=> cis-1,2-Dihydroxy-4-methylcyclohexa-3,5-diene-1-carboxylate + NADP+ (R05291, EC 1.14.12.-). Catalysed by benzoate/toluate 1,2-dioxygenase subunit alpha: benA; benzoate/toluate 1,2-dioxygenase reductase component: benC.
* 4-Maleylacetoacetate <=> 4-Fumarylacetoacetate (R03181, EC 5.2.1.2). Catalysed by maleylacetoacetate isomerase: maiA (SC192_00340).
* 3,4-Dihydroxybenzoate <=> 3-Carboxy-cis,cis-muconate. 3,4-Dihydroxybenzoate + Oxygen <=> 3-Carboxy-cis,cis-muconate (R01631, EC 1.13.11.3). Catalysed by protocatechuate 3,4-dioxygenase, alpha subunit: pcaG (SC192_10470); protocatechuate 3,4-dioxygenase, beta subunit: pcaH (SC192_10475).
* 4-Hydroxybenzoate <=> 3,4-Dihydroxybenzoate. 4-Hydroxybenzoate + Oxygen + NADPH + H+ <=> 3,4-Dihydroxybenzoate + NADP+ + H2O (R01298, EC 1.14.13.2). Catalysed by p-hydroxybenzoate 3-monooxygenase: pobA (SC192_07270).
* Benzoate <=> (1R,6S)-1,6-Dihydroxycyclohexa-2,4-diene-1-carboxylate. Benzoate + NADPH + H+ + Oxygen <=> (1R,6S)-1,6-Dihydroxycyclohexa-2,4-diene-1-carboxylate + NADP+ (R05622, EC 1.14.12.10). Catalysed by benzoate/toluate 1,2-dioxygenase subunit alpha: benA; benzoate/toluate 1,2-dioxygenase reductase component: benC.
* S-Formylglutathione <=> Formate. S-Formylglutathione + H2O <=> Formate + Glutathione (R00527, EC 3.1.2.12). Catalysed by S-formylglutathione hydrolase: fghA (SC192_15105), fghA (SC192_18705).
* 3-Hydroxypimeloyl-CoA <=> 3-Oxopimeloyl-CoA. 3-Hydroxypimeloyl-CoA + NAD+ <=> 3-Oxopimeloyl-CoA + NADH + H+ (R05305, EC 1.1.1.35). Catalysed by 3-hydroxyacyl-CoA dehydrogenase / enoyl-CoA hydratase / 3-hydroxybutyryl-CoA epimerase / enoyl-CoA isomerase: fadB.
* 3-Oxopimeloyl-CoA <=> Glutaryl-CoA. 3-Oxopimeloyl-CoA + CoA <=> Glutaryl-CoA + Acetyl-CoA (R05586, EC 2.3.1.16). Catalysed by acetyl-CoA acyltransferase: fadA.
* 5-Hydroxyisourate <=> 5-Hydroxy-2-oxo-4-ureido-2,5-dihydro-1H-imidazole-5-carboxylate. 5-Hydroxyisourate + H2O <=> 5-Hydroxy-2-oxo-4-ureido-2,5-dihydro-1H-imidazole-5-carboxylate (R06601, EC 3.5.2.17). Catalysed by 5-hydroxyisourate hydrolase: uraH (SC192_00665).
* (S)-Allantoin <=> Allantoate. (S)-Allantoin + H2O <=> Allantoate (R02425, EC 3.5.2.5). Catalysed by allantoinase: puuE (SC192_00675).
* Allantoate <=> (S)-Ureidoglycolate + Urea. Allantoate + H2O <=> (S)-Ureidoglycolate + Urea (R02422, EC 3.5.3.4). Catalysed by allantoicase: alc (SC192_00645).
* Urea <=> HCO3- + Ammonia. Urea + 2 H2O <=> HCO3- + 2 Ammonia (R13420, EC 3.5.1.5). Catalysed by urease subunit alpha: ureC (SC192_13390); urease subunit beta: SC192_13400; urease subunit gamma: ureA (SC192_13405).
* Ammonia <=> L-Glutamine. ATP + L-Glutamate + Ammonia <=> ADP + Orthophosphate + L-Glutamine (R00253, EC 6.3.1.2). Catalysed by glutamine synthetase: glnA (SC192_05575).
* Urate <=> 5-Hydroxyisourate. Urate + NADH + H+ + Oxygen <=> 5-Hydroxyisourate + NAD+ + H2O (R09514, EC 1.14.13.113). Catalysed by FAD-dependent urate hydroxylase: hpxO (SC192_00650).
* Acrylic acid <=> Acrylamide. Acrylic acid + Ammonia <=> Acrylamide + H2O (R05551, EC 3.5.1.4). Catalysed by amidase: SC192_19275.
* O-Succinyl-L-homoserine + Hydrogen sulfide <=> L-Homocysteine + Succinate (R01288, EC 2.5.1.-). Catalysed by O-succinylhomoserine sulfhydrylase: SC192_08930.
* 3-Oxoadipate <=> 3-Oxoadipyl-CoA. Succinyl-CoA + 3-Oxoadipate <=> Succinate + 3-Oxoadipyl-CoA (R02990, EC 2.8.3.6). Catalysed by 3-oxoadipate CoA-transferase, alpha subunit: SC192_07375.
* D-Glucose 1-phosphate <=> UDP-glucose. UTP + D-Glucose 1-phosphate <=> Diphosphate + UDP-glucose (R00289, EC 2.7.7.9). Catalysed by UTP--glucose-1-phosphate uridylyltransferase: galU (SC192_18070).
* O-Phospho-L-serine <=> L-Serine. O-Phospho-L-serine + H2O <=> L-Serine + Orthophosphate (R00582, EC 3.1.3.3). Catalysed by phosphoserine phosphatase: serB (SC192_00505); phosphoserine / homoserine phosphotransferase: thrH (SC192_03525).
* (R)-Lactate <=> Pyruvate. (R)-Lactate + NAD+ <=> Pyruvate + NADH + H+ (R00704, EC 1.1.1.28). Catalysed by D-lactate dehydrogenase (quinone): dld (SC192_18025).
* D-Fructose 1-phosphate <=> Glycerone phosphate. D-Fructose 1-phosphate <=> Glycerone phosphate + D-Glyceraldehyde (R02568, EC 4.1.2.13). Catalysed by fructose-bisphosphate aldolase, class II: fba.
* Pyridoxamine <=> Pyridoxal. Pyridoxamine + H2O + Oxygen <=> Pyridoxal + Ammonia + Hydrogen peroxide (R01710, EC 1.4.3.5). Catalysed by pyridoxamine 5'-phosphate oxidase: pdxH (SC192_00825).
* Pyridoxine <=> Pyridoxal. Pyridoxine + Oxygen <=> Pyridoxal + Hydrogen peroxide (R01711, EC 1.4.3.5). Catalysed by pyridoxamine 5'-phosphate oxidase: pdxH.
* L-Homoserine <=> O-Phospho-L-homoserine. ATP + L-Homoserine <=> ADP + O-Phospho-L-homoserine (R01771, EC 2.7.1.39). Catalysed by phosphoserine / homoserine phosphotransferase: thrH.
* O-Phospho-L-homoserine <=> L-Threonine. O-Phospho-L-homoserine + H2O <=> L-Threonine + Orthophosphate (R01466, EC 4.2.3.1). Catalysed by threonine synthase: thrC (SC192_17250).
* N-Succinyl-LL-2,6-diaminoheptanedioate <=> LL-2,6-Diaminoheptanedioate. N-Succinyl-LL-2,6-diaminoheptanedioate + H2O <=> Succinate + LL-2,6-Diaminoheptanedioate (R02734, EC 3.5.1.18). Catalysed by succinyl-diaminopimelate desuccinylase: dapE (SC192_03330).
* LL-2,6-Diaminoheptanedioate <=> meso-2,6-Diaminoheptanedioate (R02735, EC 5.1.1.7). Catalysed by diaminopimelate epimerase: dapF (SC192_04480).
* 2-Carboxy-2,5-dihydro-5-oxofuran-2-acetate <=> 3-Carboxy-cis,cis-muconate (R03307, EC 5.5.1.2). Catalysed by 3-carboxy-cis,cis-muconate cycloisomerase: pcaB (SC192_10495).
* Geranoyl-CoA <=> 3-(4-Methylpent-3-en-1-yl)pent-2-enedioyl-CoA. ATP + Geranoyl-CoA + HCO3- <=> ADP + Orthophosphate + 3-(4-Methylpent-3-en-1-yl)pent-2-enedioyl-CoA (R03494, EC 6.4.1.5). Catalysed by geranyl-CoA carboxylase beta subunit: SC192_02495.
* 3-(4-Methylpent-3-en-1-yl)pent-2-enedioyl-CoA <=> 3-Hydroxy-3-(4-methylpent-3-en-1-yl)glutaryl-CoA. 3-Hydroxy-3-(4-methylpent-3-en-1-yl)glutaryl-CoA <=> 3-(4-Methylpent-3-en-1-yl)pent-2-enedioyl-CoA + H2O (R03493, EC 4.2.1.57). Catalysed by isohexenylglutaconyl-CoA hydratase: SC192_02505.
* 7-Methyl-3-oxo-6-octenoyl-CoA <=> 5-Methylhex-4-enoyl-CoA + Acetyl-CoA. 7-Methyl-3-oxo-6-octenoyl-CoA + CoA <=> 5-Methylhex-4-enoyl-CoA + Acetyl-CoA (R08091, EC 2.3.1.16). Catalysed by acetyl-CoA acyltransferase: fadA.
* (2E)-5-Methylhexa-2,4-dienoyl-CoA <=> 3-Hydroxy-5-methylhex-4-enoyl-CoA. (2E)-5-Methylhexa-2,4-dienoyl-CoA + H2O <=> 3-Hydroxy-5-methylhex-4-enoyl-CoA (R08093, EC 4.2.1.17). Catalysed by 3-hydroxyacyl-CoA dehydrogenase / enoyl-CoA hydratase / 3-hydroxybutyryl-CoA epimerase / enoyl-CoA isomerase: fadB.
* 3-Hydroxy-5-methylhex-4-enoyl-CoA <=> 5-Methyl-3-oxo-4-hexenoyl-CoA. 3-Hydroxy-5-methylhex-4-enoyl-CoA + NAD+ <=> 5-Methyl-3-oxo-4-hexenoyl-CoA + NADH + H+ (R08094, EC 1.1.1.35). Catalysed by 3-hydroxyacyl-CoA dehydrogenase / enoyl-CoA hydratase / 3-hydroxybutyryl-CoA epimerase / enoyl-CoA isomerase: fadB.
* 5-Methyl-3-oxo-4-hexenoyl-CoA <=> 3-Methylcrotonyl-CoA. 5-Methyl-3-oxo-4-hexenoyl-CoA + CoA <=> 3-Methylcrotonyl-CoA + Acetyl-CoA (R08095, EC 2.3.1.16). Catalysed by acetyl-CoA acyltransferase: fadA.
* 2-Aminoethylphosphonate <=> Phosphonoacetaldehyde. 2-Aminoethylphosphonate + Pyruvate <=> Phosphonoacetaldehyde + L-Alanine (R04152, EC 2.6.1.37). Catalysed by 2-aminoethylphosphonate-pyruvate transaminase: phnW (SC192_07305).
* O-Phospho-L-serine <=> 3-Phosphonooxypyruvate. O-Phospho-L-serine + 2-Oxoglutarate <=> 3-Phosphonooxypyruvate + L-Glutamate (R04173, EC 2.6.1.52). Catalysed by phosphoserine aminotransferase: serC (SC192_04565).
* 2,3,4,5-Tetrahydrodipicolinate <=> (2S,4S)-4-Hydroxy-2,3,4,5-tetrahydrodipicolinate. 2,3,4,5-Tetrahydrodipicolinate + NAD+ + H2O <=> (2S,4S)-4-Hydroxy-2,3,4,5-tetrahydrodipicolinate + NADH + H+ (R04198, EC 1.17.1.8). Catalysed by 4-hydroxy-tetrahydrodipicolinate reductase: dapB (SC192_00195).
* 2,3,4,5-Tetrahydrodipicolinate <=> (2S,4S)-4-Hydroxy-2,3,4,5-tetrahydrodipicolinate. 2,3,4,5-Tetrahydrodipicolinate + NADP+ + H2O <=> (2S,4S)-4-Hydroxy-2,3,4,5-tetrahydrodipicolinate + NADPH + H+ (R04199, EC 1.17.1.8). Catalysed by 4-hydroxy-tetrahydrodipicolinate reductase: dapB.
* 2,3,4,5-Tetrahydrodipicolinate <=> N-Succinyl-2-L-amino-6-oxoheptanedioate. Succinyl-CoA + 2,3,4,5-Tetrahydrodipicolinate + H2O <=> CoA + N-Succinyl-2-L-amino-6-oxoheptanedioate (R04365, EC 2.3.1.117). Catalysed by 2,3,4,5-tetrahydropyridine-2,6-dicarboxylate N-succinyltransferase: dapD (SC192_04815).
* N-Succinyl-LL-2,6-diaminoheptanedioate <=> N-Succinyl-2-L-amino-6-oxoheptanedioate. N-Succinyl-LL-2,6-diaminoheptanedioate + 2-Oxoglutarate <=> N-Succinyl-2-L-amino-6-oxoheptanedioate + L-Glutamate (R04475, EC 2.6.1.17). Catalysed by acetylornithine/N-succinyldiaminopimelate aminotransferase: SC192_10750.
* Chloroacetaldehyde <=> Chloroacetic acid. Chloroacetaldehyde + NAD+ + H2O <=> Chloroacetic acid + NADH + H+ (R05286, EC 1.2.1.3). Catalysed by aldehyde dehydrogenase (NAD+): SC192_13070.
* trans-3-Chloroallyl aldehyde <=> trans-3-Chloroacrylic acid. trans-3-Chloroallyl aldehyde + H2O <=> trans-3-Chloroacrylic acid + 2 H+ (R05237, EC 1.2.1.3). Catalysed by aldehyde dehydrogenase (NAD+): SC192_13070.
* cis-3-Chloroallyl aldehyde <=> cis-3-Chloroacrylic acid. cis-3-Chloroallyl aldehyde + H2O <=> cis-3-Chloroacrylic acid + 2 H+ (R05238, EC 1.2.1.3). Catalysed by aldehyde dehydrogenase (NAD+): SC192_13070.
* Benzoylacetyl-CoA <=> Benzoyl-CoA. Benzoylacetyl-CoA + CoA <=> Benzoyl-CoA + Acetyl-CoA (R05506, EC 2.3.1.16). Catalysed by acetyl-CoA acyltransferase: fadA.
* Phenylpropanoate <=> cis-3-(Carboxy-ethyl)-3,5-cyclo-hexadiene-1,2-diol. Phenylpropanoate + Oxygen + NADH + H+ <=> cis-3-(Carboxy-ethyl)-3,5-cyclo-hexadiene-1,2-diol + NAD+ (R06782, EC 1.14.12.19). Catalysed by 3-phenylpropionate/trans-cinnamate dioxygenase ferredoxin reductase component: SC192_13700.
* 4-Chlorocatechol <=> 3-Chloro-cis,cis-muconate. 4-Chlorocatechol + Oxygen <=> 3-Chloro-cis,cis-muconate (R04258, EC 1.13.11.1). Catalysed by catechol 1,2-dioxygenase: catA.
* Urea-1-carboxylate <=> CO2. Urea-1-carboxylate + H2O <=> 2 CO2 + 2 Ammonia (R00005, EC 3.5.1.54). Catalysed by allophanate hydrolase: atzF (SC192_06880).
* 2-Phenylacetamide <=> Phenylacetic acid. 2-Phenylacetamide + H2O <=> Phenylacetic acid + Ammonia (R02540, EC 3.5.1.4). Catalysed by amidase: SC192_19275.
* Benzamide <=> Benzoate. Benzamide + H2O <=> Benzoate + Ammonia (R05590, EC 3.5.1.4). Catalysed by amidase: SC192_19275.
* Trinitrotoluene <=> 4-Hydroxylamino-2,6-dinitrotoluene. Trinitrotoluene + 2 NADPH + 2 H+ <=> 4-Hydroxylamino-2,6-dinitrotoluene + 2 NADP+ + H2O (R08014, EC 1.-.-.-). Catalysed by nitroreductase / dihydropteridine reductase: nfsB (SC192_11635).
* Trinitrotoluene <=> 4-Hydroxylamino-2,6-dinitrotoluene. Trinitrotoluene + 2 NADH + 2 H+ <=> 4-Hydroxylamino-2,6-dinitrotoluene + 2 NAD+ + H2O (R08017, EC 1.-.-.-). Catalysed by nitroreductase / dihydropteridine reductase: nfsB.
* Trinitrotoluene <=> 2-Hydroxylamino-4,6-dinitrotoluene. Trinitrotoluene + 2 NADH + 2 H+ <=> 2-Hydroxylamino-4,6-dinitrotoluene + 2 NAD+ + H2O (R08042, EC 1.-.-.-). Catalysed by nitroreductase / dihydropteridine reductase: nfsB.
* 2-Fluorobenzoate <=> 2-Fluorocyclohexadiene-cis,cis-1,2-diol-1-carboxylate. 2-Fluorobenzoate + NADH + H+ + Oxygen <=> 2-Fluorocyclohexadiene-cis,cis-1,2-diol-1-carboxylate + NAD+ (R08100, EC 1.14.12.10). Catalysed by benzoate/toluate 1,2-dioxygenase subunit alpha: benA; benzoate/toluate 1,2-dioxygenase reductase component: benC.
* 2-Fluorobenzoate <=> 6-Fluorocyclohexadiene-cis,cis-1,2-diol-1-carboxylate. 2-Fluorobenzoate + NADH + H+ + Oxygen <=> 6-Fluorocyclohexadiene-cis,cis-1,2-diol-1-carboxylate + NAD+ (R08101, EC 1.14.12.10). Catalysed by benzoate/toluate 1,2-dioxygenase subunit alpha: benA; benzoate/toluate 1,2-dioxygenase reductase component: benC.
* 3-Fluorocatechol <=> 2-Fluoro-cis,cis-muconate. 3-Fluorocatechol + Oxygen <=> 2-Fluoro-cis,cis-muconate (R08114, EC 1.13.11.1). Catalysed by catechol 1,2-dioxygenase: catA.
* 4-Fluorocatechol <=> 3-Fluoro-cis,cis-muconate. 4-Fluorocatechol + Oxygen <=> 3-Fluoro-cis,cis-muconate (R08115, EC 1.13.11.1). Catalysed by catechol 1,2-dioxygenase: catA.
* 3-Fluorobenzoate <=> 3-Fluorocyclohexadiene-cis,cis-1,2-diol-1-carboxylate. 3-Fluorobenzoate + NADH + Oxygen + H+ <=> 3-Fluorocyclohexadiene-cis,cis-1,2-diol-1-carboxylate + NAD+ (R08108, EC 1.14.12.10). Catalysed by benzoate/toluate 1,2-dioxygenase subunit alpha: benA; benzoate/toluate 1,2-dioxygenase reductase component: benC.
* 3-Fluorobenzoate <=> 5-Fluorocyclohexadiene-cis,cis-1,2-diol-1-carboxylate. 3-Fluorobenzoate + NADH + H+ + Oxygen <=> 5-Fluorocyclohexadiene-cis,cis-1,2-diol-1-carboxylate + NAD+ (R08109, EC 1.14.12.10). Catalysed by benzoate/toluate 1,2-dioxygenase subunit alpha: benA; benzoate/toluate 1,2-dioxygenase reductase component: benC.
* 4-Fluorobenzoate <=> 4-Fluorocyclohexadiene-cis,cis-1,2-diol-1-carboxylate. 4-Fluorobenzoate + NADH + H+ + Oxygen <=> 4-Fluorocyclohexadiene-cis,cis-1,2-diol-1-carboxylate + NAD+ (R08110, EC 1.14.12.10). Catalysed by benzoate/toluate 1,2-dioxygenase subunit alpha: benA; benzoate/toluate 1,2-dioxygenase reductase component: benC.
* Tetrachlorocatechol <=> Tetrachloro-cis,cis-muconate. Tetrachlorocatechol + Oxygen <=> Tetrachloro-cis,cis-muconate (R09134, EC 1.13.11.1). Catalysed by catechol 1,2-dioxygenase: catA.
* (R)-Lactate <=> Methylglyoxal. (R)-Lactate <=> Methylglyoxal + H2O (R09796, EC 4.2.1.130). Catalysed by D-lactate dehydratase / protein deglycase: hchA (SC192_03570).
* Methanesulfonic acid <=> Sulfite. Methanesulfonic acid + Reduced FMN + Oxygen <=> FMN + Sulfite + H2O + Formaldehyde (R10206, EC 1.14.14.34, 1.14.14.5). Catalysed by alkanesulfonate monooxygenase: ssuD (SC192_18255).
* 3,24-Dioxocholest-4-en-26-oyl-CoA <=> 3-Oxochol-4-en-24-oyl-CoA. 3,24-Dioxocholest-4-en-26-oyl-CoA + CoA <=> 3-Oxochol-4-en-24-oyl-CoA + Propanoyl-CoA (R13467, EC 2.3.1.16). Catalysed by acetyl-CoA acyltransferase: fadA.
* 3,22-Dioxochol-4-en-24-oyl-CoA <=> 3-Oxopregnene-20-carboxyl-CoA. 3,22-Dioxochol-4-en-24-oyl-CoA + CoA <=> 3-Oxopregnene-20-carboxyl-CoA + Acetyl-CoA (R13471, EC 2.3.1.16). Catalysed by acetyl-CoA acyltransferase: fadA.
* 3-[(3aS,4S,5R,7aS)-5-Hydroxy-7a-methyl-1-oxooctahydro-1H-inden-4-yl]-3-oxopropanoyl-CoA <=> (3aS,4S,5R,7aS)-5-Hydroxy-7a-methyl-1-oxooctahydro-1H-indene-4-carboxyl-CoA + Acetyl-CoA. 3-[(3aS,4S,5R,7aS)-5-Hydroxy-7a-methyl-1-oxooctahydro-1H-inden-4-yl]-3-oxopropanoyl-CoA + CoA <=> (3aS,4S,5R,7aS)-5-Hydroxy-7a-methyl-1-oxooctahydro-1H-indene-4-carboxyl-CoA + Acetyl-CoA (R13479, EC 2.3.1.16). Catalysed by acetyl-CoA acyltransferase: fadA.
* 9-Carboxy-6-methyl-3,7-dioxononanoyl-CoA <=> 7-Carboxy-4-methyl-5-oxoheptanoyl-CoA. 9-Carboxy-6-methyl-3,7-dioxononanoyl-CoA + CoA <=> 7-Carboxy-4-methyl-5-oxoheptanoyl-CoA + Acetyl-CoA (R13483, EC 2.3.1.16). Catalysed by acetyl-CoA acyltransferase: fadA.

[Other genes on the map]
* prpB (SC192_18010): methylisocitrate lyase [K03417; EC 4.1.3.30]
* SC192_18840: 2Fe-2S iron-sulfur cluster-binding protein [K04755]
* sfnG (SC192_00890): dimethylsulfone monooxygenase [K17228; EC 1.14.14.35]
* SC192_12875: p-hydroxycinnamoyl CoA hydratase/lyase [K18383; EC 4.1.2.61]

[Modules complete in this genome]
* Pentose phosphate pathway, non-oxidative phase, fructose-6P => ribose-5P (M00007)
* Phosphate acetyltransferase-acetate kinase pathway, acetyl-CoA => acetate (M00579)
* Methylcitrate cycle (M00982)
